output_orthofinder_from_IAI1 (PaulineGHG/aucomana): Reactions with no subsystem (part 2 of 3)
Organism: an organism or community that the file does not name
509 reactions and 492 genes.

173. tyrosine aminotransferase, tyrosine-repressible, PLP-dependent (2.6.1.57-RXN)
   an aromatic amino acid + 2-oxoglutarate ⇌ an aromatic 2-oxo-acid + L-glutamate  (cytosol)
   Genes: c5031

174. putrescine:2-oxoglutaric acid aminotransferase, PLP-dependent (DIAMTRANSAM-RXN)
   an aliphatic α,ω-diamine + 2-oxoglutarate ⇌ L-glutamate + Aliphatic-Omega-Amino-Aldehydes  (cytosol)
   Genes: c3828

175. bifunctional folylpolyglutamate synthase and dihydrofolate synthase (RXN-6341)
   a (6S)-5-formyltetrahydrofolate + L-glutamate + ATP → a (6S)-5-formyltetrahydrofolate + ADP + phosphate  (cytosol)
   Genes: c2860

176. tRNA-queuosine glutamyltransferase (RXN0-5422)
   queuosine at position 34 of a tRNAAsp + ATP + L-glutamate → glutamyl-queuosine at position 34 of a tRNAAsp + AMP + diphosphate + 2 H+  (cytosol)
   Genes: c0177

177. ribosomal protein S6 modification protein (RXN0-6726)
   a [protein] C-terminal L-glutamate + L-glutamate + ATP → a [protein] C-terminal α-L-glutamate-α-L-glutamate + ADP + phosphate + H+  (cytosol)
   Genes: c0985

178. quinone oxidoreductase, NADPH-dependent (QOR-RXN)
   H+ + NADPH + 2 a quinone → NADP+ + 2 a semiquinone  (cytosol)
   Genes: c5020

179. nitroreductase A, NADPH-dependent, FMN-dependent (R303-RXN)
   a C-nitro compound + 2 NADPH + 2 H+ → a hydroxylamino group-containing compound + 2 NADP+ + H2O  (cytosol)
   Genes: c0984

180. ribonucleoside-diphosphate reductase 2 (RIBONUCLEOSIDE-DIP-REDUCTI-RXN)
   a reduced thioredoxin + a ribonucleoside diphosphate → a 2'-deoxyribonucleoside 5'-diphosphate + an oxidized thioredoxin + H2O  (cytosol)
   Genes: (c3229) or (c2777) or (c3228) or (c2776)

181. ribonucleoside hydrolase 2 (RIBOSYLPYRIMIDINE-NUCLEOSIDASE-RXN)
   a pyrimidine nucleoside + H2O + H+ → a pyrimidine base + D-ribofuranose  (cytosol)
   Genes: c2696

182. L-ribulokinase (RIBULOKIN-RXN)
   ATP + ribulose ⇌ ADP + L(or D)-ribulose 5-phosphate + H+  (cytosol)
   Genes: c0075

183. RNA 3'-terminal phosphate cyclase (RNA-3-PHOSPHATE-CYCLASE-RXN)
   an [RNA]-3'-ribonucleoside-3'-phosphate + ATP → an [RNA]-3'-ribonucleoside-2',3'-cyclophosphate + diphosphate + AMP  (cytosol)
   Genes: c4197

184. uroporphyrinogen decarboxylase (RXN-10642)
   uroporphyrinogen-I + 4 H+ → coproporphyrinogen I + 4 CO2  (cytosol)
   Genes: c4954

185. holo-[acyl-carrier-protein] synthase 1 (RXN-10674)
   an apo-AsbD acyl-carrier protein + coenzyme A ⇌ adenosine 3',5'-bisphosphate + a holo-[AsbD acyl-carrier protein] + H+  (cytosol)
   Genes: (c4268) or (c3087)

186. PAPS (adenosine 3'-phosphate 5'-phosphosulfate) 3'(2'),5'-bisphosphate nucleotidase (325-BISPHOSPHATE-NUCLEOTIDASE-RXN)
   adenosine 3',5'-bisphosphate + H2O → phosphate + AMP  (cytosol)
   Genes: c5313

187. holo-[acyl-carrier-protein] synthase 1 (RXN-10994)
   an apo-[VibB aryl-carrier protein] + coenzyme A ⇌ a holo-[VibB aryl-carrier protein] + adenosine 3',5'-bisphosphate + H+  (cytosol)
   Genes: (c4268) or (c3087) or (c4635)

188. 2,3-dihydroxybenzoate-AMP ligase component of enterobactin synthase multienzyme complex (RXN-19448)
   2,3-dihydroxybenzoate + a holo-[VibB aryl-carrier protein] + ATP → a 2,3-dihydroxybenzoyl-[VibB] + AMP + diphosphate  (cytosol)
   Genes: c0681

189. bifunctioal dihydroneopterin aldolase; dihydroneopterin triphosphate 2'-epimerase (RXN-10857)
   7,8-dihydromonapterin → glycolaldehyde + 6-(hydroxymethyl)-7,8-dihydropterin  (cytosol)
   Genes: (c3808) or (c2846)

190. inositol monophosphatase (RXN-10949)
   a myo-inositol monophosphate + H2O → myo-inositol + phosphate  (cytosol)
   Genes: (c3059) or (c1137)

191. inositol monophosphatase (RXN-10953)
   1D-myo-inositol 5-monophosphate + H2O → myo-inositol + phosphate  (cytosol)
   Genes: (c3059) or (c1137)

192. inositol monophosphatase (RXN-10954)
   1D-myo-inositol 6-monophosphate + H2O → myo-inositol + phosphate  (cytosol)
   Genes: (c3059) or (c1137)

193. RNA helicase (RXN-11109)
   wound RNA + ATP + H2O → an unwound RNA + ADP + phosphate + H+  (cytosol)
   Genes: (c3100) or (c1817) or (c0181) or (c3916) or (c4700) or (c0880)

194. ATP-dependent DNA helicase (RXN-11135)
   H2O + a supercoiled duplex DNA + ATP → ADP + phosphate + H+ + 2 a single stranded DNA  (cytosol)
   Genes: (c0883) or (c4698) or (c4223 and c4744) or (c4477) or (c1099)

195. exonuclease VII, large subunit (3.1.11.6-RXN)
   a single stranded DNA + H2O → a ribonucleoside 5'-monophosphate + a single-stranded oligodeoxyribonucleotide  (cytosol)
   Genes: (c3028) or (c0533)

196. endonuclease IV with intrinsic 3'-5' exonuclease activity (3.1.21.2-RXN)
   a single stranded DNA + H2O → a 5'-phosphooligonucleotide  (cytosol)
   Genes: c2694

197. DNA primase (RXN0-5021)
   a single stranded DNA + a ribonucleoside triphosphate → ssDNA/pppN(pN)n-1 hybrid + diphosphate  (cytosol)
   Genes: c3817

198. 23S rRNA m1G745 methyltransferase (RXN-11573)
   S-adenosyl-L-methionine + a guanine745 in 23S rRNA → an N1-methylguanine745 in 23S rRNA + S-adenosyl-L-homocysteine + H+  (cytosol)
   Genes: c2229

199. 16S RNA m2G1207 methylase (RXN-11574)
   S-adenosyl-L-methionine + a guanine2445 in 23S rRNA → an N2-methylguanine2445 in 23S rRNA + S-adenosyl-L-homocysteine + H+  (cytosol)
   Genes: c5450

200. 16S RNA m2G1207 methylase (RXN-11576)
   S-adenosyl-L-methionine + a guanine1207 in 16S rRNA → S-adenosyl-L-homocysteine + an N2-methylguanine1207 in 16S rRNA + H+  (cytosol)
   Genes: c5450

201. 23S rRNA (Gm2251)-methyltransferase (RXN-11588)
   S-adenosyl-L-methionine + guanosine2251 in 23S rRNA → 2-O-methylguanosine2251 in 23S rRNA + S-adenosyl-L-homocysteine + H+  (cytosol)
   Genes: c5264

202. 16S rRNA m5C967 methyltransferase, S-adenosyl-L-methionine-dependent (RXN-11591)
   S-adenosyl-L-methionine + a cytosine967 in 16S rRNA → a 5-methylcytosine967 in 16S rRNA + S-adenosyl-L-homocysteine + H+  (cytosol)
   Genes: c4049

203. 23S rRNA m1G745 methyltransferase (RXN-11599)
   S-adenosyl-L-methionine + a guanine748 in 23S rRNA → S-adenosyl-L-homocysteine + an N1-methylguanine748 in 23S rRNA + H+  (cytosol)
   Genes: c2229

204. 23S rRNA m(5)U747 methyltransferase (RXN-11600)
   S-adenosyl-L-methionine + a uracil747 in 23S rRNA → a 5-methyluracil747 in 23S rRNA + S-adenosyl-L-homocysteine + H+  (cytosol)
   Genes: c0992

205. 23S rRNA (uracil-5)-methyltransferase (RXN-11601)
   S-adenosyl-L-methionine + a uracil1939 in 23S rRNA → S-adenosyl-L-homocysteine + H+ + a 5-methyluracil1939 in 23S rRNA  (cytosol)
   Genes: c3348

206. S-adenosylmethionine-6-N',N'-adenosyl (rRNA) dimethyltransferase (RXN-11633)
   4 S-adenosyl-L-methionine + adenine1518/adenine1519 in 16S rRNA → N6-dimethyladenine1518/N6-dimethyladenine1519in 16S rRNA + 4 S-adenosyl-L-homocysteine + 4 H+  (cytosol)
   Genes: c0064

207. 16S RNA m2G1207 methylase (RXN-11635)
   S-adenosyl-L-methionine + a guanine1835 in 23S rRNA → S-adenosyl-L-homocysteine + an N2-methylguanine1835 in 23S rRNA + H+  (cytosol)
   Genes: c5450

208. S-adenosyl-dependent methyltransferase activity on membrane-located substrates (RXN-11638)
   S-adenosyl-L-methionine + a cytidine1402 in 16S rRNA → S-adenosyl-L-homocysteine + an N4-methylcytidine1402 in 16S rRNA + H+  (cytosol)
   Genes: c0100

209. tRNA pseudouridine synthase (RXN-11839)
   a uridine55 in tRNA → a pseudouridine55 in tRNA  (cytosol)
   Genes: (c3357) or (c3922)

210. tRNA pseudouridine synthase (RXN-11840)
   a uridine65 in tRNA → a pseudouridine65 in tRNA  (cytosol)
   Genes: (c3357) or (c3922)

211. pseudoruidine synthase (RXN-11841)
   a uridine13 in tRNA → a pseudouridine13 in tRNA  (cytosol)
   Genes: (c3357) or (c3312) or (c3922)

212. tRNA pseudouridine synthase (RXN-11842)
   a uridine32 in tRNA → a pseudouridine32 in tRNA  (cytosol)
   Genes: (c0069) or (c3922) or (c3357)

213. 23S rRNA pseudouridine synthase (RXN-11843)
   uridine746 in 23S rRNA → a pseudouridine746 in 23S rRNA  (cytosol)
   Genes: (c0069) or (c3116) or (c1514) or (c4988)

214. alpha-galactosidase, NAD(P)-binding (RXN-12088)
   an α-D-galactoside + H2O → α-D-galactopyranose + a non galactosylated galactose acceptor  (cytosol)
   Genes: c5124

215. outer membrane phospholipase A (RXN-12430)
   1-palmitoyl-2-linoleoyl-phosphatidylcholine + H2O → 1-linoleoyl-sn-glycero-3-phosphocholine + palmitate + H+  (cytosol)
   Genes: c4742

216. tRNA (guanine-1-)-methyltransferase (RXN-12458)
   S-adenosyl-L-methionine + a guanine37 in tRNA → an N1-methylguanine37 in tRNA + S-adenosyl-L-homocysteine + H+  (cytosol)
   Genes: c3128

217. tRNA (guanine-1-)-methyltransferase (RXN-12459)
   S-adenosyl-L-methionine + a guanine9 in tRNA → an N1-methylguanine9 in tRNA + S-adenosyl-L-homocysteine + H+  (cytosol)
   Genes: c3128

218. L-asparaginyl-tRNAasn hydrolase (RXN-12460)
   an L-asparaginyl-[tRNAAsn] + H2O → L-asparagine + tRNAAsn + H+  (cytosol)
   Genes: c1662

219. putative amino acid racemase (RXN-20896)
   L-asparagine ⇌ D-asparagine  (cytosol)
   Genes: c4151

220. 3-isopropylmalate isomerase (RXN-13163)
   (2R,3S)-3-isopropylmalate ⇌ (2S)-2-isopropylmalate  (cytosol)
   Genes: (c0089) or (c0087)

221. phosphatidylglycerophosphatase A (RXN-13313)
   phosphatidylglycerolphosphate (1-oleoyl, 2-palmitoyl) + H2O → 1-oleoyl-2-palmitoyl-phosphatidylglycerol + phosphate  (cytosol)
   Genes: (c1747) or (c0529)

222. fused siroheme synthase 1, 3-dimethyluroporphyriongen III dehydrogenase and siroheme ferrochelatase; uroporphyrinogen methyltransferase (RXN-13403)
   2 S-adenosyl-L-methionine + uroporphyrinogen-III → 2 S-adenosyl-L-homocysteine + precorrin-2 + H+  (cytosol)
   Genes: (c4144) or (c4722)

223. alkanesulfonate monooxygenase, FMNH(2)-dependent (RXN-13418)
   isethionate + FMNH2 + dioxygen → glycolaldehyde + sulfite + H2O + FMN + 2 H+  (cytosol)
   Genes: c1078

224. acyl-CoA thioesterase II (RXN-13430)
   (5Z,8Z,11Z,14Z,17Z)-icosapentaenoyl-CoA + H2O → (5Z,8Z,11Z,14Z,17Z)-icosapentaenoate + coenzyme A + H+  (cytosol)
   Genes: (c0571) or (c0815)

225. acyl-CoA thioesterase II (RXN-13435)
   dihomo γ-linolenoyl-CoA + H2O → di-homo-γ-linolenate + coenzyme A + H+  (cytosol)
   Genes: (c0571) or (c0815)

226. putative peptidase, para-aminobenzoyl-glutamate utilization protein (RXN-13684)
   a mercapturate + H2O → an L-cysteine-S-conjugate + acetate  (cytosol)
   Genes: c4924

227. nitrite reductase (RXN-13854)
   nitrite + 3 NADH + 5 H+ → ammonium + 2 H2O + 3 NAD+  (cytosol)
   Genes: (c4142) or (c4141)

228. sophorosyloxyfatty acid 6',6''-diacetate acetylesterase (RXN-13889)
   a sophorosyloxyfatty acid 6',6''-diacetate + H2O → a sophorosyloxyfatty acid O(6'')-acetate + acetate + H+  (cytosol)
   Genes: c0596

229. acetyl esterase (RXN-13890)
   a sophorosyloxyfatty acid O(6'')-acetate + H2O → a sophorosyloxyfatty acid + acetate + H+  (cytosol)
   Genes: c0596

230. bifunctional aconitate hydratase 2 and 2-methylisocitrate dehydratase (RXN-14047)
   citrate ⇌ D-threo-isocitrate  (cytosol)
   Genes: (c1745) or (c0147)

231. isocitrate dehydrogenase (NADP+) (RXN-9951)
   D-threo-isocitrate + NADP+ ⇌ oxalosuccinate + NADPH + H+  (cytosol)
   Genes: c1517

232. isocitrate dehydrogenase, specific for NADP+; e14 prophage (RXN-8642)
   oxalosuccinate + H+ ⇌ 2-oxoglutarate + CO2  (cytosol)
   Genes: c1517

233. bifunctional cobinamide kinase and cobinamide phosphate guanylyltransferase (RXN-14063)
   adenosylcobinamide + GTP → adenosyl-cobinamide phosphate + GDP + H+  (cytosol)
   Genes: c2479

234. 2':3'-cyclic-nucleotide 2'-phosphodiesterase (RXN-14064)
   guanosine 2',3'-cyclic monophosphate + H2O → guanosine 3'-monophosphate + H+  (cytosol)
   Genes: c5312

235. glycerophosphodiester phosphodiesterase, cytosolic (RXN-14073)
   glycerophosphoglycerol + H2O → glycerol + sn-glycerol 3-phosphate + H+  (cytosol)
   Genes: (c4238) or (c2780)

236. sn-glycerol-3-phosphate dehydrogenase, aerobic, FAD/NAD(P)-binding (GLYC3PDEHYDROG-RXN)
   sn-glycerol 3-phosphate + ubiquinone-8 → ubiquinol-8 + glycerone phosphate  (cytosol)
   Genes: (c2784) or (c4203) or (c2782)

237. sn-glycerol 3-phosphate:ubiquinone oxidoreductase (RXN0-5258-Yeast)
   ubiquinone-6 + sn-glycerol 3-phosphate → ubiquinol-6 + glycerone phosphate  (cytosol)
   Genes: (c2784) or (c4203) or (c2783) or (c2782)

238. 2':3'-cyclic-nucleotide 2'-phosphodiesterase (RXN-14091)
   uridine 2'3'-cyclic monophosphate + H2O → uridine 3'-monophosphate + H+  (cytosol)
   Genes: c5312

239. 2':3'-cyclic-nucleotide 2'-phosphodiesterase (RXN-14112)
   cytidine 2',3'-cyclic monophosphate + H2O → cytidine-3'-monophosphate + H+  (cytosol)
   Genes: c5312

240. 2':3'-cyclic-nucleotide 2'-phosphodiesterase (RXN-14113)
   adenosine 2',3'-cyclic monophosphate + H2O → adenosine 3'-monophosphate + H+  (cytosol)
   Genes: c5312

241. pyruvate kinase I (RXN-14117)
   phosphoenolpyruvate + GDP + H+ → pyruvate + GTP  (cytosol)
   Genes: (c2071) or (c2268)

242. cytosine deaminase (RXN-14129)
   H+ + 5-fluorocytosine + H2O → 5-fluorouracil + ammonium  (cytosol)
   Genes: c0456

243. glycerophosphodiester phosphodiesterase, cytosolic (RXN-14136)
   glycerophosphoserine + H2O → sn-glycerol 3-phosphate + L-serine + H+  (cytosol)
   Genes: (c4238) or (c2780)

244. L-serine deaminase II (4.3.1.17-RXN)
   L-serine → ammonium + pyruvate  (cytosol)
   Genes: (c3870) or (c3365) or (c2219)

245. tryptophan synthase (TRYPSYN-RXN)
   (1S,2R)-1-C-(indol-3-yl)glycerol 3-phosphate + L-serine → L-tryptophan + H2O + D-glyceraldehyde 3-phosphate  (cytosol)
   Genes: (c1726) or (c1725)

246. fructose-6-phosphate aldolase 1 (RXN0-313)
   β-D-fructofuranose 6-phosphate ⇌ dihydroxyacetone + D-glyceraldehyde 3-phosphate  (cytosol)
   Genes: (c4905) or (c0910)

247. tryptophanase/L-cysteine desulfhydrase, PLP-dependent (TRYPTOPHAN-RXN)
   L-tryptophan + H2O → indole + pyruvate + ammonium  (cytosol)
   Genes: c4631

248. pyruvate kinase I (RXN-14192)
   phosphoenolpyruvate + dADP + H+ → pyruvate + dATP  (cytosol)
   Genes: (c2071) or (c2268)

249. dATP pyrophosphohydrolase (RXN0-384)
   dATP + H2O → dAMP + diphosphate + H+  (cytosol)
   Genes: c2279

250. cytosine deaminase (RXN-14197)
   5-methylcytosine + H2O + H+ → thymine + ammonium  (cytosol)
   Genes: c0456

251. monooxygenase of the alternative pyrimidine degradation pathway (RXN-12886)
   thymine + dioxygen + FMNH2 + NADH → (Z)-2-methylureidoacrylate + H2O + FMN + NAD+ + H+  (cytosol)
   Genes: c1149

252. monooxygenase of the alternative pyrimidine degradation pathway (RXN-20708)
   thymine + FMN-N5-peroxide → (Z)-2-methylureidoacrylate + FMN-N5-oxide  (cytosol)
   Genes: c1149

253. pyruvate kinase I (RXN-14207)
   phosphoenolpyruvate + dGDP + H+ → pyruvate + dGTP  (cytosol)
   Genes: (c2071) or (c2268)

254. deoxyguanosine triphosphate triphosphohydrolase (DGTPTRIPHYDRO-RXN)
   H2O + dGTP → H+ + triphosphate + 2'-deoxyguanosine  (cytosol)
   Genes: c0196

255. bifunctional UDP-sugar hydrolase and 5'-nucleotidase (RXN-14227)
   β-nicotinate D-ribonucleotide + H2O → β-D-ribosylnicotinate + phosphate  (cytosol)
   Genes: c0600

256. threonine 3-dehydrogenase, NAD(P)-binding (RXN-14249)
   L-threonine + NAD+ → aminoacetone + CO2 + NADH  (cytosol)
   Genes: c4443

257. N-acetylmuramoyl-l-alanine amidase I (RXN-14267)
   N-acetyl-α-D-muramoyl-L-alanine(1-) + H2O → L-alanine + N-acetyl-D-muramate  (cytosol)
   Genes: (c5253) or (c0129) or (c2969) or (c3411)

258. 5-amino-4-imidazolecarboxamide phosphoribosyltransferase (RXN-14270)
   5-amino-4-imidazolecarboxyamide + 5-phospho-α-D-ribose 1-diphosphate → 5-amino-1-(5-phospho-D-ribosyl)imidazole-4-carboxamide + diphosphate  (cytosol)
   Genes: c0588

259. putative alpha-glucosidase (RXN-14283)
   maltoheptaose + H2O → maltohexaose + D-glucopyranose  (cytosol)
   Genes: (c4497 and c4489) or (c0513)

260. putative alpha-glucosidase (RXN-14282)
   maltohexaose + H2O → maltopentaose + D-glucopyranose  (cytosol)
   Genes: (c4497 and c4489) or (c0513)

261. enterobactin/ferric enterobactin esterase (RXN-14477)
   enterobactin + H2O → N-(2,3-dihydroxybenzoyl)-L-serine trimer + H+  (cytosol)
   Genes: c0671

262. enterobactin/ferric enterobactin esterase (RXN-14478)
   N-(2,3-dihydroxybenzoyl)-L-serine trimer + H2O → N-(2,3-dihydroxybenzoyl)-L-serine dimer + N-(2,3-dihydroxybenzoyl)-L-serine + H+  (cytosol)
   Genes: c0671

263. enterobactin/ferric enterobactin esterase (RXN-14479)
   N-(2,3-dihydroxybenzoyl)-L-serine dimer + H2O → 2 N-(2,3-dihydroxybenzoyl)-L-serine + H+  (cytosol)
   Genes: c0671

264. putative synthetase/amidase (RXN-14727)
   propionamide + H2O → propanoate + ammonium  (cytosol)
   Genes: (c5274) or (c0716)

265. Propionate--CoA ligase (ADP-forming) (PROPANOATECOA-LIGASE-RXN)
   propanoate + ATP + coenzyme A ⇌ propanoyl-CoA + ADP + phosphate  (cytosol)
   Genes: c3109

266. putative synthetase/amidase (RXN-14728)
   acetamide + H2O → acetate + ammonium  (cytosol)
   Genes: (c5274) or (c0716)

267. crotonobetainyl CoA:carnitine CoA transferase (RXN-14936)
   crotonobetainyl-CoA + L-carnitine ⇌ crotono-betaine + (R)-carnitinyl-CoA  (cytosol)
   Genes: c0047

268. L-fucose isomerase (RXN-14969)
   D-altropyranose ⇌ keto-D-psicose  (cytosol)
   Genes: c3371

269. D-tyr-tRNA(Tyr) deacylase (RXN-15041)
   a D-aminoacyl-[tRNA] + H2O → a D-amino acid + an uncharged tRNA + H+  (cytosol)
   Genes: c4834

270. 3-octaprenyl-4-hydroxybenzoate decarboxylase (RXN-15309)
   a 4-hydroxy-3-polyprenylbenzoate + H+ → a 2-(all-trans-polyprenyl)phenol + CO2  (cytosol)
   Genes: c4790

271. N-acetylneuraminate lyase (RXN-15313)
   N-acetyl-β-neuraminate → N-acetyl-β-D-mannosamine + pyruvate  (cytosol)
   Genes: c3639

272. alkanesulfonate monooxygenase, FMNH(2)-dependent (RXN-15341)
   3-(N-morpholino)propanesulfonate + FMNH2 + dioxygen → 3-(N-morpholino)propanal + sulfite + H2O + FMN + 2 H+  (cytosol)
   Genes: c1078

273. holo-[acyl-carrier-protein] synthase 1 (RXN-16759)
   an apo-[LYS2 L-2-aminoadipyl-carrier-protein] + coenzyme A → adenosine 3',5'-bisphosphate + a holo-[LYS2 L-2-aminoadipyl-carrier-protein] + H+  (cytosol)
   Genes: (c4268) or (c3087)

274. putative phosphatase with phosphoglycerate mutase domain (RXN-16788)
   α-ribazole 5'-phosphate + H2O → α-ribazole + phosphate  (cytosol)
   Genes: c0729

275. N-acetylmuramoyl-l-alanine amidase I (RXN-16938)
   a peptidoglycan dimer with pentapeptide stems (meso-diaminopimelate containing) + H2O → a peptidoglycan dimer with pentapeptide stem (meso-diaminopimelate containing) + L-alanyl-γ-D-glutamyl-meso-2,6-diaminopimeloyl-D-alanyl-D-alanine  (cytosol)
   Genes: (c5253) or (c0129) or (c2969) or (c3411)

276. lipoate-protein ligase A (RXN-17127)
   a [lipoyl-carrier protein]-L-lysine + (R)-lipoate + ATP → a [lipoyl-carrier protein]-N6-[(R)-lipoyl]-L-lysine + AMP + diphosphate + H+  (cytosol)
   Genes: c5471

277. phosphohistidine phosphatase (RXN-17132)
   a [protein]-Nτ-phospho-L-histidine + H2O → a [protein]-L-histidine + phosphate  (cytosol)
   Genes: c2885

278. phosphoglycero mutase III, cofactor-independent (RXN-15509)
   a [protein]-L-histidine + 2,3-diphospho-D-glycerate ⇌ a [protein]-Nπ-phospho-L-histidine + 2/3-phospho-D-glycerate  (cytosol)
   Genes: (c4438) or (c0831)

279. phosphoglycero mutase III, cofactor-independent (RXN-15512)
   a [protein]-Nπ-phospho-L-histidine + 2/3-phospho-D-glycerate ⇌ a [protein]-L-histidine + 2,3-diphospho-D-glycerate  (cytosol)
   Genes: (c4438) or (c0831)

280. phosphoglycero mutase III, cofactor-independent (RXN-15510)
   a [protein]-Nπ-phospho-L-histidine + 2-phospho-D-glycerate ⇌ a [protein]-L-histidine + 2,3-diphospho-D-glycerate  (cytosol)
   Genes: (c4438) or (c0831)

281. phosphohistidine phosphatase (RXN-17131)
   a [protein]-Nπ-phospho-L-histidine + H2O → a [protein]-L-histidine + phosphate  (cytosol)
   Genes: c2885

282. phosphohistidine phosphatase (RXN-17133)
   a [protein]-N-phospho-L-histidine + H2O → a [protein]-L-histidine + phosphate  (cytosol)
   Genes: c2885

283. lytic murein endotransglycosylase E (RXN-17392)
   a mature peptidoglycan (meso-diaminopimelate containing) → a mature peptidoglycan strand (non-reducing terminus) + a mature peptidoglycan with (L-alanyl-γ-D-glutamyl-meso-2,6-diaminopimeloyl-D-alanine) tetrapeptide  (cytosol)
   Genes: (c0248) or (c3551) or (c1643) or (c3255)

284. membrane-bound lytic murein transglycosylase C (RXN-17393)
   a nascent peptidoglycan (meso-DAP containing) → a nascent peptidoglycan (meso-DAP containing) with GlcNAc terminus + a mature peptidoglycan with (L-alanyl-γ-D-glutamyl-meso-2,6-diaminopimeloyl-D-alanine) tetrapeptide  (cytosol)
   Genes: (c0248) or (c3551) or (c3255)

285. carboxylesterase of pimeloyl-CoA synthesis (RXN-17577)
   ethyl acetate + H2O → acetate + ethanol + H+  (cytosol)
   Genes: c4189

286. putative synthetase/amidase (RXN-17608)
   2-hydroxyisobutyramide + H2O → 2-hydroxy-2-methylpropanoate + ammonium  (cytosol)
   Genes: (c5274) or (c0716)

287. alpha-galactosidase, NAD(P)-binding (RXN-17754)
   melibionate + H2O → α-D-galactopyranose + D-gluconate  (cytosol)
   Genes: c5124

288. alpha-galactosidase, NAD(P)-binding (RXN-17830)
   p-nitrophenyl-α-D-galactopyranoside + H2O → Galactose + 4-nitrophenol + H+  (cytosol)
   Genes: c5124

289. leucyl/phenylalanyl-tRNA-protein transferase (RXN-17847)
   an L-phenylalanyl-[tRNAPhe] + an N-terminal arginyl-[protein] → L-phenylalanyl-L-arginyl-[protein] + a tRNAPhe + H+  (cytosol)
   Genes: c1022

290. leucyl/phenylalanyl-tRNA-protein transferase (RXN-17848)
   an L-phenylalanyl-[tRNAPhe] + an N-terminal L-lysyl-[protein] → L-phenylalanyl-L-lysyl-[protein] + a tRNAPhe + H+  (cytosol)
   Genes: c1022

291. imidazole glycerol phosphate synthase (RXN-17900)
   phosphoribulosylformimino-AICAR-phosphate + ammonium → D-erythro-1-(imidazol-4-yl)-glycerol 3-phosphate + 5-amino-1-(5-phospho-D-ribosyl)imidazole-4-carboxamide + H2O + H+  (cytosol)
   Genes: (c2552) or (c2550)

292. putative acyltransferase with acyl-CoA N-acyltransferase domain (RXN-17960)
   [(S)-1-aminoethyl]phosphonate + acetyl-CoA → [(1S)-1-acetamidoethyl]phosphonate + coenzyme A + H+  (cytosol)
   Genes: c5099

293. putative acyltransferase with acyl-CoA N-acyltransferase domain (RXN-17961)
   [(R)-1-aminoethyl]phosphonate + acetyl-CoA → [(1R)-1-acetamidoethyl]phosphonate + coenzyme A + H+  (cytosol)
   Genes: c5099

294. putative acyltransferase with acyl-CoA N-acyltransferase domain (RXN-17962)
   (2-aminoethyl)phosphonate + acetyl-CoA → (2-acetamidoethyl)phosphonate + coenzyme A + 2 H+  (cytosol)
   Genes: c5099

295. gamma-glutamyltranspeptidase (RXN-18093)
   γ-glutamyl-p-nitroanilide + glycyl-glycine → 4-nitroaniline + γ-L-glutamyl-glycylglycine  (cytosol)
   Genes: c4236

296. 4-alpha-glucanotransferase (amylomaltase) (RXN-1828)
   a long-linear α-D-glucan + α-D-glucopyranose ⇌ 2 a short 1,4-α-D-glucan  (cytosol)
   Genes: c4193

297. dihydrofolate reductase (RXN-18357)
   a folate + NADPH + H+ → a 7,8-dihydrofolate + NADP+  (cytosol)
   Genes: (c0058) or (c1998)

298. acetylase for 30S ribosomal subunit protein S18 (RXN-18434)
   an N-terminal L-alanyl-[S5 protein of 30S ribosome] + acetyl-CoA → an N-terminal N-acetyl-L-alanyl-[S5 protein of 30S ribosome] + coenzyme A + H+  (cytosol)
   Genes: (c5453) or (c1333)

299. formamidopyrimidine/5-formyluracil/ 5-hydroxymethyluracil DNA glycosylase (RXN-18435)
   a 7,8-dihydro-8-oxoguanine in DNA + H2O → 7,8-dihydro-8-oxoguanine + a 5'-phospho-[DNA] + a [DNA]-nucleotide-3'-phosphate + 4-oxo-2-pentenal + 2 H+  (cytosol)
   Genes: c4459

300. bifunctional riboflavin kinase and FAD synthetase (RXN-18510)
   roseoflavin + ATP → roseoflavin 5'-phosphate + ADP + H+  (cytosol)
   Genes: c0029

301. bifunctional riboflavin kinase and FAD synthetase (RXN-18511)
   roseoflavin 5'-phosphate + ATP + H+ → roseoflavin adenine dinucleotide + diphosphate  (cytosol)
   Genes: c0029

302. aminopeptidase B (RXN-18719)
   a peptide with an N-terminal L-lysine + H2O → L-lysine + a peptide  (cytosol)
   Genes: c3048

303. tRNA(Ile)-lysidine synthetase (RXN-1961)
   a cytidine34 in tRNAIle2 + L-lysine + ATP → a lysidine34 in tRNAIle2 + AMP + diphosphate + 2 H+  (cytosol)
   Genes: c0226

304. putative glucosyltransferase (RXN-18999)
   2-O-(α-D-glucopyranosyl)-D-glycerate + phosphate ⇌ α-D-glucopyranose 1-phosphate + D-glycerate  (cytosol)
   Genes: c1780

305. thiol peroxidase, thioredoxin-dependent (RXN-19129)
   2 hispidin + hydrogen peroxide → 3,14'-bihispidinyl + 2 H2O  (cytosol)
   Genes: c3008

306. dihydrofolate reductase (RXN-19329)
   7,8-dihydrofolate monoglutamate + NADPH + H+ → 5,6,7,8-tetrahydrofolate + NADP+  (cytosol)
   Genes: (c0058) or (c1998)

307. putative cobalamin adenosyltransferase in ethanolamine utilization (RXN-19336)
   2 ATP + 2 cob(II)alamin + a [reduced flavoprotein] + 2 H2O → 2 adenosylcobalamin + 2 diphosphate + 2 phosphate + an [oxidized flavoprotein] + 2 H+  (cytosol)
   Genes: c2984

308. D-cysteine desulfhydrase, PLP-dependent (RXN-19381)
   D-cysteine → hydrogen sulfide + 2-aminoprop-2-enoate  (cytosol)
   Genes: c2333

309. acetyl esterase (RXN-19416)
   cis-vaccenyl acetate + H2O → cis-vaccenyl alcohol + acetate + H+  (cytosol)
   Genes: (c4189) or (c0596)

310. 2,3-dihydroxybenzoate-AMP ligase component of enterobactin synthase multienzyme complex (RXN-19447)
   2,3-dihydroxybenzoate + an aryl-carrier protein + ATP → a 2,3-dihydroxybenzoyl-[aryl-carrier protein] + AMP + diphosphate  (cytosol)
   Genes: c0681

311. 2,3-dihydroxybenzoate-AMP ligase component of enterobactin synthase multienzyme complex (RXN-19450)
   2,3-dihydroxybenzoate + a holo-[DhbB aryl-carrier protein] + ATP → a 2,3-dihydroxybenzoyl-[DhbB aryl-carrier protein] + AMP + diphosphate  (cytosol)
   Genes: c0681

312. holo-[acyl-carrier-protein] synthase 1 (RXN-19477)
   an apo [peptidyl-carrier protein] + coenzyme A → adenosine 3',5'-bisphosphate + a holo [peptidyl-carrier protein] + H+  (cytosol)
   Genes: (c4268) or (c3087)

313. spermidine N1-acetyltransferase (RXN-19536)
   acetyl-CoA + propane-1,3-diamine → N-(3-aminopropyl)acetamide + coenzyme A + H+  (cytosol)
   Genes: c1974

314. trimethylamine N-oxide reductase system III, catalytic subunit (RXN-19618)
   trimethylamine N-oxide + 2 a reduced TorC protein + 3 H+ → trimethylamine + 2 an oxidized TorC protein + H2O  (cytosol)
   Genes: (c2286) or (c1133)

315. trimethylamine N-oxide reductase system III, catalytic subunit (RXN-19619)
   trimethylamine N-oxide + 2 a reduced TorY protein + 3 H+ → trimethylamine + 2 an oxidized TorY protein + H2O  (cytosol)
   Genes: (c2286) or (c1133)

316. putative carbamate kinase (RXN-19659)
   carbamate + H2O + H+ ⇌ hydrogencarbonate + ammonium  (cytosol)
   Genes: (c0635) or (c3452) or (c0444)

317. putative carbamate kinase (CARBAMATE-KINASE-RXN)
   ammonium + ATP + hydrogencarbonate ⇌ carbamoyl phosphate + ADP + H2O + H+  (cytosol)
   Genes: (c0635) or (c3452) or (c0444)

318. D-tyr-tRNA(Tyr) deacylase (RXN-19726)
   a glycyl-[tRNAAla] + H2O → glycine + a tRNAAla + H+  (cytosol)
   Genes: c4834

319. D-tyr-tRNA(Tyr) deacylase (RXN-19727)
   a D-tyrosyl-[tRNATyr] + H2O → D-tyrosine + a tRNATyr + H+  (cytosol)
   Genes: c4834

320. D-tyr-tRNA(Tyr) deacylase (RXN-19728)
   a D-aspartyl-[tRNAasp] + H2O → D-aspartate + tRNAasp + H+  (cytosol)
   Genes: c4834

321. D-tyr-tRNA(Tyr) deacylase (RXN-19729)
   a D-tryptophanyl-[tRNATrp] + H2O → D-tryptophan + a tRNATrp + H+  (cytosol)
   Genes: c4834

322. cryptic beta-D-galactosidase, alpha subunit (RXN-19765)
   p-nitrophenyl-β-D-galactoside + H2O → 4-nitrophenol + Galactose + H+  (cytosol)
   Genes: (c3833) or (c0459)

323. apolipoprotein N-acyltransferase (RXN-19774)
   an (S-diacyl-sn-glyceryl)-L-cysteinyl-[apolipoprotein] + an L-1-phosphatidylethanolamine → an N-acyl-(S-diacyl-sn-glyceryl)-L-cysteinyl-[lipoprotein] + a 2-acyl-1-lyso-phosphatidylethanolamine + H+  (cytosol)
   Genes: c0742

324. pectin methylesterase (RXN-19782)
   a pectin + H2O → H+ + a pectate + methanol  (cytosol)
   Genes: c0849

325. hydroperoxidase HPII(III) (catalase) (RXN-14189)
   methanol + hydrogen peroxide → formaldehyde + 2 H2O  (cytosol)
   Genes: (c2131) or (c4900)

326. manno(fructo)kinase (RXN-19915)
   ATP + D-sedoheptulose → ADP + D-sedoheptulose 1-phosphate + H+  (cytosol)
   Genes: (c0503) or (c4014 and c4021)

327. enterobactin/ferric enterobactin esterase (RXN-20025)
   iron(III)-enterobactin complex + 3 H2O + H+ → 2 N-(2,3-dihydroxybenzoyl)-L-serine + iron(III)-[N-(2,3-dihydroxybenzoyl)-L-serine] complex  (cytosol)
   Genes: c0671

328. oxidoreductase that catalyzes reoxidation of DsbA protein disulfide isomerase I (RXN-20160)
   a [disulfide-bond carrier protein] with reduced L-cysteine residues [extracellular] + an [oxidized DsbB protein] [cytosol] → a [disulfide-bond carrier protein] carrying a disulfide bond [extracellular] + a [reduced DsbB protein] [cytosol]
   Genes: c1633

329. putative sulfatase (RXN-20165)
   4-nitrocatecholsulfate + H2O → H+ + 4-nitrocatechol + sulfate  (cytosol)
   Genes: (c4601) or (c1927)

330. glycerophosphodiester phosphodiesterase, cytosolic (RXN-20557)
   an sn-glycero-3-phospho-N-(acyl)ethanolamine + H2O → an N-acylethanolamine + sn-glycerol 3-phosphate + H+  (cytosol)
   Genes: (c4238) or (c2780)

331. outer membrane phospholipase A (RXN-20559)
   an N-acylphosphatidylethanolamine + H2O → an N-acyl-2-acyl-1-lysophosphatidylethanolamine + a fatty acid + H+  (cytosol)
   Genes: c4742

332. 3-dehydroquinate synthase (RXN-20673)
   3-deoxy-D-arabino-heptulosonate 7-phosphate → 3-deoxy-D-arabino-heptulopyranuronate 7-phosphate  (cytosol)
   Genes: c4159

333. 3-dehydroquinate synthase (RXN-20674)
   3-deoxy-D-arabino-heptulopyranuronate 7-phosphate → 3-dehydroquinate + phosphate  (cytosol)
   Genes: c4159

334. putative amino acid racemase (RXN-20895)
   L-leucine ⇌ D-leucine  (cytosol)
   Genes: c4151

335. palmitoyl transferase for Lipid A (RXN-20913)
   a 1-palmitoyl-2-acyl-phosphatidylserine + lipid A-core oligosaccharide (E. coli K-12 core type) → a hepta-acylated core oligosaccharide lipid A (E. coli K-12 type) + a 2-acyl-1-lyso-phosphatidylserine  (cytosol)
   Genes: c0713

336. palmitoyl transferase for Lipid A (RXN-20914)
   a 1-palmitoyl-2-acyl-phosphatidylethanolamine + lipid A-core oligosaccharide (E. coli K-12 core type) → a hepta-acylated core oligosaccharide lipid A (E. coli K-12 type) + a 2-acyl-1-lyso-phosphatidylethanolamine  (cytosol)
   Genes: c0713

337. palmitoyl transferase for Lipid A (RXN-20915)
   a 1-palmitoyl-2-acyl-phosphatidylglycerol + lipid A-core oligosaccharide (E. coli K-12 core type) → a hepta-acylated core oligosaccharide lipid A (E. coli K-12 type) + a 2-acyl-1-lyso-phosphatidylglycerol  (cytosol)
   Genes: c0713

338. palmitoyl transferase for Lipid A (RXN-20916)
   a 1-palmitoyl-2-acyl-sn-glycerol 3-phosphate + lipid A-core oligosaccharide (E. coli K-12 core type) → a hepta-acylated core oligosaccharide lipid A (E. coli K-12 type) + a 2-acyl-sn-glycerol 3-phosphate  (cytosol)
   Genes: c0713

339. palmitoyl transferase for Lipid A (RXN-20918)
   a 1-palmitoyl-2-acyl-sn-glycero-3-phosphocholine + α-D-Kdo-(2→4)-α-D-Kdo-(2→6)-lipid A (E. coli) → a 2-acyl-sn-glycero-3-phosphocholine + hepta-acylated Kdo2 lipid A (E. coli)  (cytosol)
   Genes: c0713

340. palmitoyl transferase for Lipid A (RXN-20919)
   1,2-dipalmitoyl-phosphatidylserine + lipid IVA (E. coli) → lipid IVB + 2-palmitoyl-sn-glycero-3-phosphoserine  (cytosol)
   Genes: c0713

341. cytochrome bd-II oxidase (RXN-20993)
   2 a menaquinol [cytosol] + 4 H+ [cytosol] + dioxygen [cytosol] → 2 a menaquinone [cytosol] + 4 H+ [extracellular] + 2 H2O [cytosol]
   Genes: (c1120) or (c1119)

342. 2,4-dienoyl-CoA reductase, NADH and FMN-linked (RXN-20994)
   a (2E,4E)-2,4-dienoyl-CoA + NADPH + H+ → a (2E)-2-enoyl-CoA + NADP+  (cytosol)
   Genes: c3839